AGORA2 Streptococcus agalactiae FSL S3 034: Glutamate metabolism
Organism: Streptococcus agalactiae FSL S3 034
6 reactions and 6 genes.

- D-Glutamate ⇌ L-glutamate in the cytosol. glutamate racemase (EC 5.1.1.3), encoded by 1154779.3.869.peg.
- 2-Oxoglutarate + L-alanine ⇌ L-glutamate + Pyruvate in the cytosol. L-Alanine Transaminase (EC 2.6.1.2), encoded by 1154779.3.1785.peg.
- ATP + L-glutamate + proton ⇌ ADP + L-Glutamyl 1-phosphate in the cytosol. ATP:L-glutamate 1-phosphotransferase, encoded by SAG0019_RS0108300 or QOR44_RS08600.
- ATP + L-glutamate + Ammonium → ADP + L-glutamine + proton + hydrogenphosphate in the cytosol. Glutamine Synthetase (EC 6.3.1.2), encoded by 1154779.3.1578_18.peg.
- L-glutamate + Water + Nicotinamide adenine dinucleotide phosphate ⇌ 2-Oxoglutarate + proton + Nicotinamide adenine dinucleotide phosphate - reduced + Ammonium in the cytosol. glutamate dehydrogenase (NADP) (EC 1.4.1.4), encoded by 1154779.3.1887_8.peg.
- 1-Pyrroline-5-carboxylate + 2 Water + Nicotinamide adenine dinucleotide → L-glutamate + proton + Nicotinamide adenine dinucleotide - reduced in the cytosol. 1-pyrroline-5-carboxylate dehydrogenase (EC 1.5.1.12), no gene assigned.

Genes: 1154779.3.1785.peg, SAG0019_RS0108300, QOR44_RS08600, 1154779.3.1578_18.peg, 1154779.3.1887_8.peg, 1154779.3.869.peg